One subsystem of AGORA 1.03 Ruminococcus gnavus ATCC 29149, a genome-scale metabolic model of Ruminococcus gnavus ATCC 29149: 12 reactions and 15 genes.

- S-Adenosyl-L-homocysteine + H2O ⇌ Adenine + S-Ribosyl-L-homocysteine in the cytosol. S-adenosylhomocysteine nucleosidase reversible (EC 3.2.2.9), encoded by (411470.6.peg.1617 and 411470.6.peg.1623) or (411470.6.peg.1617 and 411470.6.peg.1623 and 411470.6.peg.2831).
- S-Ribosyl-L-homocysteine → 4,5-dihydroxy-2,3-pentanedione + L-homocysteine in the cytosol. S-ribosylhomocysteine cleavage enzyme (EC 4.4.1.21), encoded by 411470.6.peg.1499.
- O-Acetyl-L-homoserine + Reduced thioredoxin + thiosulfate(2-) ⇌ acetate + H+ + L-homocysteine + Sulfite + Oxidized thioredoxin in the cytosol. O-Acetyl-L-homoserine acetate-lyase, encoded by 411470.6.peg.1542 or 411470.6.peg.478.
- O-Acetyl-L-serine + Reduced thioredoxin + thiosulfate(2-) ⇌ acetate + L-cysteine + H+ + Sulfite + Oxidized thioredoxin in the cytosol. cysteine synthase (Thiosulfate), encoded by 411470.6.peg.295.
- 5-Methyltetrahydrofolate + L-homocysteine → H+ + L-methionine + 5,6,7,8-Tetrahydrofolate in the cytosol. Methionine Synthase (EC 2.1.1.13), encoded by 411470.6.peg.227.
- ATP + H2O + L-methionine → S-Adenosyl-L-methionine + phosphate + Diphosphate in the cytosol. Methionine Adenosyltransferase (EC 2.5.1.6), encoded by 411470.6.peg.1229 or 411470.6.peg.2435 or 411470.6.peg.404.
- O-Acetyl-L-homoserine + Hydrogen sulfide → acetate + H+ + L-homocysteine in the cytosol. O-acetylhomoserine (thiol)-lyase (EC 2.5.1.49), encoded by 411470.6.peg.1542 or 411470.6.peg.478.
- L-homoserine + Succinyl-CoA → CoA + O-Succinyl-L-homoserine in the cytosol. homoserine O-succinyltransferase (EC 2.3.1.46), encoded by 411470.6.peg.530.
- Hydrogen sulfide + O-Succinyl-L-homoserine → H+ + L-homocysteine + Succinate in the cytosol. O-succinylhomoserine lyase (H2S), irreversible (EC 2.5.1.-, 2.5.1.48), encoded by 411470.6.peg.1542 or 411470.6.peg.478.
- Acetyl-CoA + L-serine → O-Acetyl-L-serine + CoA in the cytosol. Serine acetyltransferase (EC 2.3.1.30), encoded by 411470.6.peg.560.
- O-Acetyl-L-serine + Hydrogen sulfide → acetate + L-cysteine + H+ in the cytosol. cysteine synthase (EC 2.5.1.47, 2.5.1.65), encoded by 411470.6.peg.295.
- L-serine → Ammonium + pyruvate in the cytosol. L-Serine Ammonia-Lyase Ec:4.3.1.17, encoded by 411470.6.peg.235 and 411470.6.peg.236.

Subsystem: Methionine and cysteine metabolism